# Cardiolipin Biosynthesis CL(a-13:0/i-20:0/i-16:0/i-14:0)[rac] (SMP0477091)

Organism: Homo sapiens
Category: Metabolite Pathway / Metabolic

## Description
Cardiolipin (CL) is an important component of the inner mitochondrial membrane where it constitutes about 20% of the total lipid composition. It is essential for the optimal function of numerous enzymes that are involved in mitochondrial energy metabolism (Wikipedia). Cardiolipin biosynthesis occurs mainly in the mitochondria, but there also exists an alternative synthesis route for CDP-diacylglycerol that takes place in the endoplasmic reticulum. This second route may supplement this pathway. All membrane-localized enzymes are coloured dark green in the image. First, dihydroxyacetone phosphate (or glycerone phosphate) from glycolysis is used by the cytosolic enzyme glycerol-3-phosphate dehydrogenase [NAD(+)] to synthesize sn-glycerol 3-phosphate. Second, the mitochondrial outer membrane enzyme glycerol-3-phosphate acyltransferase esterifies an acyl-group to the sn-1 position of sn-glycerol 3-phosphate to form 1-acyl-sn-glycerol 3-phosphate (lysophosphatidic acid or LPA). Third, the enzyme 1-acyl-sn-glycerol-3-phosphate acyltransferase converts LPA into phosphatidic acid (PA or 1,2-diacyl-sn-glycerol 3-phosphate) by esterifying an acyl-group to the sn-2 position of the glycerol backbone. PA is then transferred to the inner mitochondrial membrane to continue cardiolipin synthesis. Fourth, magnesium-dependent phosphatidate cytidylyltransferase catalyzes the conversion of PA into CDP-diacylglycerol. Fifth, CDP-diacylglycerol--glycerol-3-phosphate 3-phosphatidyltransferase synthesizes phosphatidylglycerophosphate (PGP). Sixth, phosphatidylglycerophosphatase and protein-tyrosine phosphatase dephosphorylates PGP to form phosphatidylglycerol (PG). Last, cardiolipin synthase catalyzes the synthesis of cardiolipin by transferring a phosphatidyl group from a second CDP-diacylglycerol to PG. It requires a divalent metal cation cofactor.

## Proteins
Glycerol-3-phosphate dehydrogenase [NAD(+)], cytoplasmic (GPD1, P21695); 1-Acyl-sn-glycerol-3-phosphate acyltransferase epsilon (AGPAT5, Q9NUQ2); Phosphatidate cytidylyltransferase 2 (CDS2, O95674); CDP-diacylglycerol--glycerol-3-phosphate 3-phosphatidyltransferase, mitochondrial (PGS1, Q32NB8); Phosphatidylglycerophosphatase and protein-tyrosine phosphatase 1 (PTPMT1, Q8WUK0); Cardiolipin synthase (CRLS1, Q9UJA2); Glycerol-3-phosphate acyltransferase

## Genes in the diagram
GPAM

## Metabolites
Anteisotridecanoyl-CoA; CDP-DG(a-13:0/i-20:0); CDP-DG(i-16:0/i-14:0); Coenzyme A; Cytidine monophosphate; Cytidine triphosphate; Dihydroxyacetone phosphate; Glycerol 3-phosphate; Hydrogen Ion; Isoeicosanoyl-CoA; LysoPA(a-13:0/0:0); NAD; NADH; PA(a-13:0/i-20:0); PG(16:0/16:0); PGP(a-13:0/i-20:0); Phosphate; Pyrophosphate; Water

## Reactions among these elements
1. Dihydroxyacetone phosphate + NADH => Glycerol 3-phosphate + NAD; catalysed by Glycerol-3-phosphate dehydrogenase [NAD(+)], cytoplasmic (GPD1)
2. Anteisotridecanoyl-CoA + Glycerol 3-phosphate => Coenzyme A + LysoPA(a-13:0/0:0); catalysed by Glycerol-3-phosphate acyltransferase (GPAM)
3. LysoPA(a-13:0/0:0) + Isoeicosanoyl-CoA => PA(a-13:0/i-20:0) + Coenzyme A; catalysed by 1-Acyl-sn-glycerol-3-phosphate acyltransferase epsilon (AGPAT5)
4. Cytidine triphosphate + PA(a-13:0/i-20:0) => Pyrophosphate + CDP-DG(a-13:0/i-20:0); catalysed by Phosphatidate cytidylyltransferase 2 (CDS2)
5. CDP-DG(a-13:0/i-20:0) + Glycerol 3-phosphate => PGP(a-13:0/i-20:0) + Cytidine monophosphate; catalysed by CDP-diacylglycerol--glycerol-3-phosphate 3-phosphatidyltransferase, mitochondrial (PGS1)

## References
PMID 16678169, PMID 21173190, PMID 22409430, PMID 24549054, PMID 7772607, PMID 14702039, PMID 17974005